Cardiolipin Biosynthesis CL(12:0/i-15:0/i-15:0/i-18:0) (SMP0268440)

Organism: Mus musculus
Category: Metabolite Pathway / Metabolic

Summary
Cardiolipin (CL) is an important component of the inner mitochondrial membrane where it constitutes about 20% of the total lipid composition. It is essential for the optimal function of numerous enzymes that are involved in mitochondrial energy metabolism (Wikipedia). Cardiolipin biosynthesis occurs mainly in the mitochondria, but there also exists an alternative synthesis route for CDP-diacylglycerol that takes place in the endoplasmic reticulum. This second route may supplement this pathway. All membrane-localized enzymes are coloured dark green in the image. First, dihydroxyacetone phosphate (or glycerone phosphate) from glycolysis is used by the cytosolic enzyme glycerol-3-phosphate dehydrogenase [NAD(+)] to synthesize sn-glycerol 3-phosphate. Second, the mitochondrial outer membrane enzyme glycerol-3-phosphate acyltransferase esterifies an acyl-group to the sn-1 position of sn-glycerol 3-phosphate to form 1-acyl-sn-glycerol 3-phosphate (lysophosphatidic acid or LPA). Third, the enzyme 1-acyl-sn-glycerol-3-phosphate acyltransferase converts LPA into phosphatidic acid (PA or 1,2-diacyl-sn-glycerol 3-phosphate) by esterifying an acyl-group to the sn-2 position of the glycerol backbone. PA is then transferred to the inner mitochondrial membrane to continue cardiolipin synthesis. Fourth, magnesium-dependent phosphatidate cytidylyltransferase catalyzes the conversion of PA into CDP-diacylglycerol. Fifth, CDP-diacylglycerol--glycerol-3-phosphate 3-phosphatidyltransferase synthesizes phosphatidylglycerophosphate (PGP). Sixth, phosphatidylglycerophosphatase and protein-tyrosine phosphatase dephosphorylates PGP to form phosphatidylglycerol (PG). Last, cardiolipin synthase catalyzes the synthesis of cardiolipin by transferring a phosphatidyl group from a second CDP-diacylglycerol to PG. It requires a divalent metal cation cofactor.

References
PMID 3027100, PMID 3755721, PMID 3015943, PMID 1721057, PMID 16682971, PMID 16141072